glycolysis V (Pyrococcus) in an organism or community that the file does not name
Subsystem of Model Exported from COBRA Toolbox (sybirg/S12_gem), a genome-scale metabolic model of an organism or community that the file does not name. It holds 6 reactions and 7 genes.

1. 2,3-bisphosphoglycerate-independent phosphoglycerate mutase;2,3-bisphosphoglycerate-dependent phosphoglycerate mutase;cofactor-independent phosphoglycerate mutase
   2-phospho-D-glycerate <-> 3-phospho-D-glycerate  (unknownCompartment1)
   Genes: RPPX_RS11245

2. enolase;phosphoglycerate enolase;phosphopyruvate hydratase
   2-phospho-D-glycerate <-> phosphoenolpyruvate + H2O  (unknownCompartment1)
   Genes: RPPX_RS15495

3. phosphoenolpyruvate synthetase;pyruvate, water dikinase
   ATP + pyruvate + H2O <-> AMP + phosphoenolpyruvate + 2 H+ + phosphate  (unknownCompartment1)
   Genes: RPPX_RS17750

4. pyruvate kinase
   ADP + phosphoenolpyruvate + H+ -> ATP + pyruvate  (unknownCompartment1)
   Genes: RPPX_RS01615 or RPPX_RS14525

5. triose phosphate isomerase;D-glyceraldehyde-3-phosphate aldose-ketose-isomerase;triosephosphate isomerase;triose-phosphate isomerase
   D-glyceraldehyde 3-phosphate <-> glycerone phosphate  (unknownCompartment1)
   Genes: RPPX_RS13420

6. phosphohexose isomerase;phosphoglucose isomerase;glucose-6-phosphate isomerase;Glucose-6-phosphate isomerase;glucose 6-phosphate isomerase
   D-glucose-6-phosphate <-> beta-D-fructofuranose 6-phosphate  (unknownCompartment1)
   Genes: RPPX_RS13505

Genes: RPPX_RS11245, RPPX_RS15495, RPPX_RS13420, RPPX_RS13505, RPPX_RS17750, RPPX_RS01615, RPPX_RS14525